NAD salvage pathway V (PNC V cycle) in an organism or community that the file does not name
Subsystem of output_orthofinder_from_IAI1 (PaulineGHG/aucomana), a genome-scale metabolic model of an organism or community that the file does not name. It holds 4 reactions and 4 genes.

1. nicotinamidase/pyrazinamidase
   nicotinamide + H2O -> ammonium + nicotinate  (cytosol)
   Genes: CP000802_1_1844

2. nicotinate phosphoribosyltransferase
   H2O + nicotinate + ATP + 5-phospho-α-D-ribose 1-diphosphate -> β-nicotinate D-ribonucleotide + diphosphate + ADP + phosphate  (cytosol)
   Genes: CP000802_1_1035

3. nicotinic acid mononucleotide adenylyltransferase, NAD(P)-dependent
   β-nicotinate D-ribonucleotide + ATP + H+ -> nicotinate adenine dinucleotide + diphosphate  (cytosol)
   Genes: CP000802_1_0690

4. NAD synthetase, NH3/glutamine-dependent
   ATP + L-glutamine + nicotinate adenine dinucleotide + H2O -> H+ + L-glutamate + AMP + diphosphate + NAD+  (cytosol)
   Genes: CP000802_1_1814

Genes: CP000802_1_1814, CP000802_1_0690, CP000802_1_1844, CP000802_1_1035